Model Exported from COBRA Toolbox (emilpaulitz/PCM): Fructose and mannose metabolism
Organism: Arabidopsis thaliana
9 reactions and 24 genes.

1. D-glyceraldehyde-3-phosphate aldose-ketose-isomerase (R01015), EC 5.3.1.1
   Glyceraldehyde 3-phosphate ⇌ Dihydroxyacetone phosphate  (chloroplast)
   Genes: LOC104418911 or lcl_NC_052620.1_prot_XP_010028689.1_1573

2. ATP:D-fructose 6-phosphotransferase (R00760), EC 2.7.1.1, 2.7.1.4
   Adenosine 5-triphosphate + H+, proton + D-Fructose → Adenosine 5-diphosphate + D-Fructose 6-phosphate  (chloroplast)
   Genes: AT1G66430 [At1g66430]

3. ATP:D-fructose-6-phosphate 1-phosphotransferase (R00756), EC 2.7.1.11
   Adenosine 5-triphosphate + H+, proton + D-Fructose 6-phosphate → Adenosine 5-diphosphate + Fructose 1,6-bisphosphate  (chloroplast)
   Genes: LOC104418330 or LOC104449962 or lcl_NC_052620.1_prot_XP_010027951.2_647

4. D-mannose-6-phosphate aldose-ketose-isomerase (R00772), EC 5.3.1.8
   2 H+, proton + D-Mannose 6-phosphate ⇌ D-Fructose 6-phosphate  (chloroplast)
   Genes: Potri.004G099100 or Potri.017G115500
   Note: Evidence and GPR from Uniprot or BRENDA

5. D-mannose 6-phosphate 1,6-phosphomutase (R01818), EC 5.4.2.8
   2 H+, proton + D-Mannose 6-phosphate ⇌ D-Mannose 1-phosphate  (chloroplast)
   Genes: GRMZM2G067908_T02.CDS or GRMZM2G069676_T02.CDS or GRMZM2G067908_T01.CDS or GRMZM2G069676_T03.CDS or GRMZM2G069676_T01.CDS
   Note: Evidence and GPR from Uniprot or BRENDA

6. GTP:alpha-D-mannose-1-phosphate guanylyltransferase (R00885), EC 2.7.7.13
   Guanosine triphosphate + H+, proton + D-Mannose 1-phosphate → Diphosphate, Pyrophosphate + GDP-mannose  (chloroplast)
   Note: Imported from aragem model, gpr from Uniprot

7. GDP-alpha-D-mannose 4,6-hydro-lyase (GDP-4-dehydro-alpha-D-rhamnose-forming); (R00888), EC 4.2.1.47
   GDP-mannose → H2O, water + GDP-4-dehydro-6-deoxy-D-mannose  (chloroplast)
   Genes: Potri.005G116200 or Potri.007G013900 or GMD1 [At5g66280]
   Note: Evidence and GPR from Uniprot or BRENDA

8. GDP-L-fucose:NADP+ 4-oxidoreductase (3,5-epimerizing) (R05692), EC 1.1.1.271
   NADPH + H+, proton + GDP-4-dehydro-6-deoxy-D-mannose → NADP+ + GDP-L-fucose  (chloroplast)
   Genes: A0A7G2DUG9
   Note: Imported from aragem model, gpr from Uniprot

9. GDP:D-mannose-1-phosphate guanylyltransferase (R00883), EC 2.7.7.22
   Guanosine diphosphate + H+, proton + D-Mannose 1-phosphate → Orthophosphate + GDP-mannose  (chloroplast)
   Genes: Potri.008G060100 or Potri.010G198800 or Potri.008G006700 or Potri.006G090300 or Potri.001G355600 or Potri.011G087200 or Potri.017G126100
   Note: Evidence and GPR from Uniprot or BRENDA

Genes: LOC104418330, LOC104449962, lcl_NC_052620.1_prot_XP_010027951.2_647, LOC104418911, lcl_NC_052620.1_prot_XP_010028689.1_1573, AT1G66430, A0A7G2DUG9, GRMZM2G067908_T02.CDS, GRMZM2G069676_T02.CDS, GRMZM2G067908_T01.CDS, GRMZM2G069676_T03.CDS, GRMZM2G069676_T01.CDS, Potri.005G116200, Potri.007G013900, GMD1, Potri.008G060100, Potri.010G198800, Potri.008G006700, Potri.006G090300, Potri.001G355600, Potri.011G087200, Potri.017G126100, Potri.004G099100, Potri.017G115500